gamma-linolenate biosynthesis II (animals) in Sorghum bicolor
Subsystem of Sorghum_bicolor_SEED_model (dengxiao01/model_contorl), a genome-scale metabolic model of Sorghum bicolor. It holds 3 reactions and 9 genes.
The model file names no subsystems; reactions are grouped by the subsystem or pathway that their identifiers have in BiGG, VMH, KEGG or MetaCyc, so a group may be only a fragment of its pathway.

1. RXN-9673 (rxn25762_d0), EC 6.2.1.3
   ATP + CoA + Linoleate => PPi + AMP + Linoleoyl-CoA  (stroma_0)
   Genes: Sobic.003G258200.1 or Sobic.005G033100.1 or Sobic.003G242000.1 or Sobic.005G156100.1 or Sobic.010G045500.1 or Sobic.005G054900.1 or Sobic.008G010800.1 or Sobic.009G031400.1 or Sobic.006G247300.1

2. RXN-9673 (rxn25762_r0), EC 6.2.1.3
   ATP + CoA + Linoleate => PPi + AMP + Linoleoyl-CoA  (endoplasmic_Reticulum_0)
   Genes: Sobic.003G258200.1 or Sobic.005G033100.1 or Sobic.003G242000.1 or Sobic.005G156100.1 or Sobic.010G045500.1 or Sobic.005G054900.1 or Sobic.008G010800.1 or Sobic.009G031400.1 or Sobic.006G247300.1

3. RXN-9673 (rxn25762_x0), EC 6.2.1.3
   ATP + CoA + Linoleate => PPi + AMP + Linoleoyl-CoA  (peroxisome_0)
   Genes: Sobic.003G258200.1 or Sobic.005G033100.1 or Sobic.003G242000.1 or Sobic.005G156100.1 or Sobic.010G045500.1 or Sobic.005G054900.1 or Sobic.008G010800.1 or Sobic.009G031400.1 or Sobic.006G247300.1

Genes: Sobic.003G258200.1, Sobic.005G033100.1, Sobic.003G242000.1, Sobic.005G156100.1, Sobic.010G045500.1, Sobic.005G054900.1, Sobic.008G010800.1, Sobic.009G031400.1, Sobic.006G247300.1